Path2Models BMID000000141835: Pyruvate metabolism
Organism: Gallibacterium anatis (strain UMN179)
42 reactions and 62 genes.
The model assigns no subsystems; reactions are grouped by the KEGG pathway of their KEGG reaction, so a group may be only a fragment of its pathway. Arrows are two-way because the pipeline did not curate directions.

1. acetyl-CoA:phosphate acetyltransferase, EC 2.3.1.8
   CoA + acetyl phosphate(2-) <-> acetyl-CoA(4-) + phosphate  (intracellular)
   Genes: UMN179_02477 or MetaCyc_GHKG_2529_MONOMER

2. acetyl-CoA:enzyme N6-(dihydrolipoyl)lysine S-acetyltransferase, EC 2.3.1.12
   dihydrolipoylprotein + acetyl-CoA(4-) <-> CoA + [Dihydrolipoyllysine-residue acetyltransferase] S-acetyldihydrolipoyllysine  (intracellular)
   Genes: UMN179_02184 or UMN179_02183 or UMN179_02185

3. R03270, EC 1.2.4.1
   H(+) + [Dihydrolipoyllysine-residue acetyltransferase] S-acetyldihydrolipoyllysine + Thiamine diphosphate <-> 2-Hydroxyethyl-ThPP + Enzyme N6-(lipoyl)lysine  (intracellular)
   Genes: UMN179_02183 or UMN179_02184 or UMN179_02185

4. pyruvate:thiamin diphosphate acetaldehydetransferase (decarboxylating), EC 1.2.4.1, 2.2.1.6, 4.1.1.1
   H(+) + H(+) + pyruvate + Thiamine diphosphate <-> CO(2) + 2-Hydroxyethyl-ThPP  (intracellular)
   Genes: UMN179_02183 or UMN179_00037 or UMN179_00038 or UMN179_01400 or UMN179_01401 or UMN179_02184 or UMN179_02185 or MetaCyc_GHKG_2238_MONOMER

5. ATP:oxaloacetate carboxy-lyase (transphosphorylating;phosphoenolpyruvate-forming), EC 4.1.1.49
   CO(2) + ADP + phosphoenolpyruvate <-> ATP + oxaloacetate  (intracellular)
   Genes: UMN179_00979 or UMN179_02233 or MetaCyc_GHKG_1009_MONOMER or MetaCyc_GHKG_2288_MONOMER

6. (S)-malate:NAD+ oxidoreductase, EC 1.1.1.299, 1.1.1.37, 1.1.1.38
   H(+) + NADH(2-) + oxaloacetate <-> NAD(+) + (S)-malate  (intracellular)
   Genes: UMN179_00272

7. (S)-malate hydro-lyase (fumarate-forming), EC 4.2.1.2
   H2O + fumarate(2-) <-> (S)-malate  (intracellular)
   Genes: UMN179_00075 or MetaCyc_GHKG_74_MONOMER

8. (S)-Malate:NADP+ oxidoreductase(oxaloacetate-decarboxylating), EC 1.1.1.38, 1.1.1.39, 1.1.1.40, 4.1.1.3
   CO(2) + pyruvate + NADPH <-> NADP(+) + (S)-malate  (intracellular)
   Genes: UMN179_00591 or MetaCyc_GHKG_275_MONOMER

9. (S)-malate:NAD+ oxidoreductase (decarboxylating), EC 1.1.1.38, 1.1.1.39, 1.1.1.40, 4.1.1.3
   NAD(+) + (S)-malate <-> NADH(2-) + CO(2) + pyruvate  (intracellular)
   Genes: UMN179_00591 or MetaCyc_GHKG_275_MONOMER

10. phosphate:oxaloacetate carboxy-lyase (adding phosphate;phosphoenolpyruvate-forming), EC 4.1.1.31
   H(+) + oxaloacetate + phosphate <-> CO(2) + H2O + phosphoenolpyruvate  (intracellular)
   Genes: UMN179_02233 or UMN179_00979

11. oxaloacetate carboxy-lyase (pyruvate-forming), EC 1.1.1.38, 1.1.1.40, 4.1.1.-, 4.1.1.3
   H(+) + oxaloacetate <-> CO(2) + pyruvate  (intracellular)
   Genes: UMN179_01973 or UMN179_01974 or UMN179_01975 or MetaCyc_GHKG_2026_MONOMER or MetaCyc_GHKG_2027_MONOMER

12. pyruvate:ferredoxin 2-oxidoreductase (CoA-acetylating), EC 1.2.7.-, 1.2.7.1
   H(+) + CO(2) + reduced ferredoxin + acetyl-CoA(4-) <-> CoA + oxidized ferredoxin + pyruvate  (intracellular)
   Genes: UMN179_01913 or UMN179_02183 or UMN179_02184 or UMN179_02185

13. (S)-Lactate:NAD+ oxidoreductase, EC 1.1.1.27
   H(+) + NADH(2-) + pyruvate <-> (S)-lactate + NAD(+)  (intracellular)
   Genes: UMN179_01026 or MetaCyc_GHKG_1056_MONOMER

14. (S)-Lactate:ferricytochrome-c 2-oxidoreductase, EC 1.1.2.3
   2 H(+) + pyruvate + 2 ferrocytochrome c <-> (S)-lactate + 2 ferricytochrome c  (intracellular)
   Genes: UMN179_01026

15. (S)-Lactate:oxaloacetate oxidoreductase, EC 1.1.99.7
   pyruvate + (S)-malate <-> (S)-lactate + oxaloacetate  (intracellular)
   Genes: UMN179_01026

16. (S)-lactaldehyde:NAD+ oxidoreductase, EC 1.2.1.-, 1.2.1.21, 1.2.1.22
   H2O + (S)-lactaldehyde + NAD(+) <-> 2 H(+) + NADH(2-) + (S)-lactate  (intracellular)
   Genes: MetaCyc_GHKG_1199_MONOMER

17. Acetaldehyde:NAD+ oxidoreductase, EC 1.17.1.4, 1.2.1.18, 1.2.1.19, 1.2.1.21, 1.2.1.22, 1.2.1.24, 1.2.1.28, 1.2.1.3, 1.2.1.31, 1.2.1.32, 1.2.1.36, 1.2.1.39, 1.2.1.41, 1.2.1.46, 1.2.1.47, 1.2.1.48, 1.2.1.5, 1.2.1.69, 1.2.1.8, 1.5.1.12
   H2O + acetaldehyde + NAD(+) <-> 2 H(+) + NADH(2-) + acetate  (intracellular)
   Genes: UMN179_01968

18. ATP:acetate phosphotransferase, EC 2.7.2.1, 2.7.2.15
   acetyl phosphate(2-) + ADP <-> acetate + ATP  (intracellular)
   Genes: UMN179_02476 or MetaCyc_GHKG_2528_MONOMER

19. ATP:acetate adenylyltransferase, EC 6.2.1.1
   H(+) + acetate + ATP <-> diphosphate(3-) + acetyl AMP  (intracellular)
   Genes: UMN179_00520

20. acetyl adenylate:CoA acetyltransferase, EC 6.2.1.1
   H(+) + AMP + acetyl-CoA(4-) <-> CoA + acetyl AMP  (intracellular)
   Genes: UMN179_00520

21. diphosphate:acetate phosphotransferase, EC 2.7.2.12
   acetyl phosphate(2-) + phosphate <-> diphosphate(3-) + acetate  (intracellular)
   Genes: UMN179_02476

22. Acetaldehyde:NADP+ oxidoreductase, EC 1.2.1.3, 1.2.1.4, 1.2.1.5
   H2O + NADP(+) + acetaldehyde <-> 2 H(+) + acetate + NADPH  (intracellular)
   Genes: UMN179_01968

23. Acetyl phosphate phosphohydrolase, EC 3.6.1.7
   H2O + acetyl phosphate(2-) <-> H(+) + acetate + phosphate  (intracellular)
   Genes: UMN179_00284

24. Acetate:CoA ligase (ADP-forming), EC 6.2.1.13
   CoA + acetate + ATP <-> acetyl-CoA(4-) + ADP + phosphate  (intracellular)
   Genes: UMN179_00520 or MetaCyc_GHKG_533_MONOMER or MetaCyc_GHKG_538_MONOMER

25. acetyl-CoA:3-methyl-2-oxobutanoate C-acetyltransferase (thioester-hydrolysing, carboxymethyl-forming), EC 2.3.3.13, 4.1.3.12
   H2O + acetyl-CoA(4-) + 3-methyl-2-oxobutanoate <-> H(+) + CoA + (2S)-2-isopropylmalate(2-)  (intracellular)
   Genes: UMN179_00674 or MetaCyc_GHKG_695_MONOMER

26. acetaldehyde:NAD+ oxidoreductase (CoA-acetylating), EC 1.2.1.10
   H(+) + NADH(2-) + acetyl-CoA(4-) <-> CoA + acetaldehyde + NAD(+)  (intracellular)
   Genes: UMN179_01404 or MetaCyc_GHKG_1454_MONOMER

27. enzyme N6-(dihydrolipoyl)lysine:NAD+ oxidoreductase, EC 1.8.1.4
   H(+) + NADH(2-) + Enzyme N6-(lipoyl)lysine <-> dihydrolipoylprotein + NAD(+)  (intracellular)
   Genes: UMN179_02185 or UMN179_00395 or UMN179_00396 or UMN179_02183 or UMN179_02184

28. (R)-Lactate:NAD+ oxidoreductase, EC 1.1.1.28
   H(+) + NADH(2-) + pyruvate <-> (R)-lactate + NAD(+)  (intracellular)
   Genes: UMN179_01469 or UMN179_01986 or MetaCyc_GHKG_1519_MONOMER or MetaCyc_GHKG_2040_MONOMER

29. (R)-S-Lactoylglutathione hydrolase, EC 3.1.2.6
   H(+) + (R)-lactate + glutathione <-> (R)-S-lactoylglutathionate(1-) + H2O  (intracellular)
   Genes: UMN179_00051 or MetaCyc_GHKG_50_MONOMER or MetaCyc_GHKG_246_MONOMER

30. (R)-S-Lactoylglutathione methylglyoxal-lyase (isomerizing), EC 4.4.1.5
   methylglyoxal + glutathione <-> (R)-S-lactoylglutathionate(1-)  (intracellular)
   Genes: UMN179_02098 or MetaCyc_GHKG_2152_MONOMER

31. Acetyl-CoA:formate C-acetyltransferase, EC 1.97.1.4, 2.3.1.54
   CoA + pyruvate <-> acetyl-CoA(4-) + formate  (intracellular)
   Genes: UMN179_01913 or UMN179_02183 or UMN179_02184 or UMN179_02185 or MetaCyc_GHKG_1966_MONOMER

32. Acetyl-CoA:carbon-dioxide ligase (ADP-forming), EC 6.4.1.2
   H(+) + malonyl-CoA(5-) + ADP + phosphate <-> acetyl-CoA(4-) + ATP + bicarbonate  (intracellular)
   Genes: UMN179_01466 or UMN179_01467 or UMN179_02106 or UMN179_02441

33. Pyruvate:carbon-dioxide ligase (ADP-forming), EC 6.4.1.1
   pyruvate + ATP + bicarbonate <-> H(+) + oxaloacetate + ADP + phosphate  (intracellular)
   Genes: UMN179_01973 or UMN179_01974 or UMN179_01975

34. GTP:oxaloacetate carboxy-lyase (adding GTP;phosphoenolpyruvate-forming), EC 4.1.1.32
   H(+) + oxaloacetate + GTP <-> CO(2) + GDP(2-) + phosphoenolpyruvate  (intracellular)
   Genes: UMN179_00979 or UMN179_02233 or MetaCyc_GHKG_1009_MONOMER or MetaCyc_GHKG_2288_MONOMER

35. ITP:oxaloacetate carboxy-lyase (adding ITP; phosphoenolpyruvate-forming), EC 4.1.1.32, 4.1.1.49
   H(+) + CO(2) + phosphoenolpyruvate + IDP <-> ITP(3-) + oxaloacetate  (intracellular)
   Genes: UMN179_00979 or UMN179_02233

36. (S)-malate:NADP+ oxidoreductase, EC 1.1.1.299, 1.1.1.82
   H(+) + oxaloacetate + NADPH <-> NADP(+) + (S)-malate  (intracellular)
   Genes: UMN179_00272 or MetaCyc_GHKG_275_MONOMER

37. acetyl-CoA:glyoxylate C-acetyltransferase (thioester-hydrolysing, carboxymethyl-forming), EC 2.3.3.9, 4.1.3.2
   H2O + acetyl-CoA(4-) + glyoxylate <-> H(+) + CoA + (S)-malate  (intracellular)

38. diphosphate:oxaloacetate carboxy-lyase (transphosphorylating;phosphoenolpyruvate-forming), EC 4.1.1.38
   CO(2) + phosphoenolpyruvate + phosphate <-> diphosphate(3-) + oxaloacetate  (intracellular)
   Genes: MetaCyc_GHKG_1009_MONOMER or MetaCyc_GHKG_2288_MONOMER

39. ATP:pyruvate 2-O-phosphotransferase, EC 2.7.1.40
   pyruvate + ATP <-> H(+) + ADP + phosphoenolpyruvate  (intracellular)
   Genes: UMN179_00028 or UMN179_01717 or MetaCyc_GHKG_27_MONOMER

40. NTP:pyruvate O2-phosphotransferase, EC 2.7.1.40
   pyruvate + ribonucleoside triphosphate <-> ribonucleoside diphosphate + phosphoenolpyruvate  (intracellular)
   Genes: UMN179_00028

41. ATP:pyruvate,water phosphotransferase, EC 2.7.9.2
   H2O + pyruvate + ATP <-> 2 H(+) + AMP + phosphoenolpyruvate + phosphate  (intracellular)
   Genes: UMN179_00028

42. Succinate:ubiquinone oxidoreductase, EC 1.3.5.1
   succinate(2-) + Ubiquinone <-> Ubiquinol + fumarate(2-)  (intracellular)
   Genes: UMN179_00759 or UMN179_00760 or UMN179_00761 or UMN179_00762